filtered-Reactions.tbl (DriesClose/Validation-PaRMMoSaHN): L-proline biosynthesis I
Organism: an organism or community that the file does not name
3 reactions and 2 genes.

1. ATP:L-glutamate 5-phosphotransferase, EC 2.7.2.11
   ATP + L-Glutamate ⇌ ADP + L-Glutamyl 5-phosphate  (cytosol)
   Genes: MAHDIM_09070

2. L-glutamate-5-semialdehyde:NADP+ 5-oxidoreductase (phosphorylating), EC 1.2.1.41
   H+ + NADPH + L-Glutamyl 5-phosphate → Phosphate + NADP + L-Glutamate5-semialdehyde  (cytosol)
   Genes: MAHDIM_09065

3. (S)-4-Amino-5-oxopentanoate:NADP+ 5-oxidoreductase, EC 1.2.1.41
   NADPH + L-Glutamyl 1-phosphate → Phosphate + NADP + L-Glutamate1-semialdehyde  (cytosol)
   Genes: MAHDIM_09065